Zeatin biosynthesis in Salmonella enterica subsp enterica serovar Enteritidis str 33944
Subsystem of AGORA2 Salmonella enterica subsp enterica serovar Enteritidis str 33944, a genome-scale metabolic model of Salmonella enterica subsp enterica serovar Enteritidis str 33944, version 2.01. It holds 3 reactions and 3 genes.

- ATP + Dimethylallyl diphosphate + H+ ⇌ Isopentenyladenosine-5-triphosphate + Diphosphate in the cytosol. 2-Isopentenyl-diphosphate:ATP delta2-isopentenyltransferase, encoded by SEEE3944_RS29790 or WP_000764713.1.
- O-Acetyl-L-serine + trans-Zeatin ⇌ Acetate + H+ + Lupinate in the cytosol. O-Acetyl-L-serine acetate-lyase (adding N6-substituted adenine), encoded by WP_001109233.1.
- ADP + Dimethylallyl diphosphate + H+ ⇌ Isopnetenyladenosine-5-diphosphate + Diphosphate in the cytosol. 2-Isopentenyl-diphosphate:ADP delta2-isopentenyltransferase, encoded by SEEE3944_RS29790 or WP_000764713.1.

Genes: SEEE3944_RS29790, WP_000764713.1, WP_001109233.1